Path2Models BMID000000141136: Sulfur metabolism
Organism: Methanococcus maripaludis X1
1 reaction and 1 gene.
The model assigns no subsystems; reactions are grouped by the KEGG pathway of their KEGG reaction, so a group may be only a fragment of its pathway. Arrows are two-way because the pipeline did not curate directions.

reaction | equation | compartment | EC | gene rule | PMID
adenosine 3',5'-bisphosphate,sulfite:oxidized-thioredoxin oxidoreductase (3'-phosphoadenosine-5'-phosphosulfate -forming) | H(+) + thioredoxin disulfide + adenosine 3',5'-bisphosphate + HSO(3)(-) ⇌ thioredoxin + 3'-phosphoadenosine-5'-phosphosulfate | intracellular | 1.8.4.8 | GYY_RS05310 [GYY_05425] | -